Lactobacillus johnsonii strain 770_LJOH (Tjmoutinho/Lactobacillus): Glutathione metabolism
Organism: Lactobacillus johnsonii
3 reactions and 3 genes.
The model file names no subsystems; reactions are grouped by the subsystem or pathway that their identifiers have in BiGG, VMH, KEGG or MetaCyc, so a group may be only a fragment of its pathway.

1. L-cysteinylglycine dipeptidase (rxn00650_c), EC 3.4.11.1, 3.4.11.2, 3.4.11.23
   H2O + Cys-Gly <-> Glycine + L-Cysteine  (cytosol)
   Genes: 33959_._145_._peg_._962 or 33959_._145_._peg_._917

2. glutathione gamma-glutamylaminopeptidase (rxn00350_c), EC 2.3.2.2, 3.4.19.13
   L-Glutamate + Cys-Gly -> H2O + GSH  (cytosol)

3. Thiosulfate:thiol sulfurtransferase (rxn06060_c), EC 2.8.1.3
   2 GSH + H2S2O3 <-> H+ + Sulfite + Oxidized glutathione + H2S  (cytosol)
   Genes: 33959_._145_._peg_._1458